KBase model GCF_000237085.1: Citrate cycle (TCA cycle)
Organism: Acetivibrio clariflavus DSM 19732
6 reactions and 6 genes.
The model file names no subsystems; reactions are grouped by the subsystem or pathway that their identifiers have in BiGG, VMH, KEGG or MetaCyc, so a group may be only a fragment of its pathway.

1. (S)-malate hydro-lyase (fumarate-forming), EC 4.2.1.2
   L-Malate <-> H2O + Fumarate  (cytosol)
   Genes: CLOCL_RS16115 and CLOCL_RS16120

2. Isocitrate:NADP+ oxidoreductase (decarboxylating), EC 1.1.1.42
   NADP + Isocitrate <-> NADPH + H+ + Oxalosuccinate  (cytosol)
   Genes: CLOCL_RS05245

3. oxalosuccinate carboxy-lyase (2-oxoglutarate-forming), EC 1.1.1.42, 4.1.1.-
   H+ + Oxalosuccinate -> CO2 + 2-Oxoglutarate  (cytosol)
   Genes: CLOCL_RS05245

4. isocitrate hydro-lyase (cis-aconitate-forming), EC 4.2.1.3
   Isocitrate <-> H2O + cis-Aconitate  (cytosol)
   Genes: CLOCL_RS18720

5. citrate hydro-lyase (cis-aconitate-forming), EC 4.2.1.3, 4.2.1.4
   Citrate <-> H2O + cis-Aconitate  (cytosol)
   Genes: CLOCL_RS18720

6. acetyl-CoA:oxaloacetate C-acetyltransferase (thioester-hydrolysing), EC 2.3.3.1, 2.3.3.16, 2.3.3.3
   H2O + Acetyl-CoA + Oxaloacetate -> CoA + H+ + Citrate  (cytosol)
   Genes: CLOCL_RS16365 and CLOCL_RS18725

Genes: CLOCL_RS05245, CLOCL_RS16115, CLOCL_RS16120, CLOCL_RS18720, CLOCL_RS16365, CLOCL_RS18725